KBase model GCF_001878675.1: Synthesis and degradation of ketone bodies
Organism: Virgibacillus halodenitrificans
4 reactions and 5 genes.
The model file names no subsystems; reactions are grouped by the subsystem or pathway that their identifiers have in BiGG, VMH, KEGG or MetaCyc, so a group may be only a fragment of its pathway.

1. (R)-3-Hydroxybutanoate:NAD+ oxidoreductase (rxn00992_c0), EC 1.1.1.30
   NAD + (R)-3-Hydroxybutanoate <-> NADH + H+ + Acetoacetate  (cytosol)
   Genes: BME96_RS13350

2. succinyl-CoA:acetoacetate CoA-transferase (rxn00290_c0), EC 2.8.3.5
   Succinyl-CoA + Acetoacetate <-> Succinate + Acetoacetyl-CoA  (cytosol)
   Genes: BME96_RS13355 or BME96_RS13360

3. acetyl-CoA:acetoacetyl-CoA C-acetyltransferase (thioester-hydrolysing, carboxymethyl-forming) (rxn01454_c0), EC 2.3.3.10, 4.1.3.5
   H2O + Acetyl-CoA + Acetoacetyl-CoA -> CoA + H+ + HMG-CoA  (cytosol)
   Genes: BME96_RS00150

4. (S)-3-hydroxy-3-methylglutaryl-CoA acetoacetate-lyase (acetyl-CoA-forming) (rxn00991_c0), EC 4.1.3.4
   HMG-CoA <-> Acetyl-CoA + Acetoacetate  (cytosol)
   Genes: BME96_RS18120